Fatty acid biosynthesis in Saccharomyces cerevisiae S288C
Subsystem of iFF708 (Sophlechim/Modelagem-in-silico-de-plataformas-microbianas-em-escala-gen-mica), a genome-scale metabolic model of Saccharomyces cerevisiae S288C. It holds 6 reactions and 5 genes.

1. Acetyl-CoA acetyltransferase, EC 2.3.1.9
   2 acetyl-CoA_C23H38N7O17P3S <-> coenzyme A_C21H36N7O16P3S + acetoacetyl-CoA_C25H40N7O18P3S  (cytosol)
   Genes: ERG10

2. Long-chain-fatty-acid--CoA ligase 1, EC 6.2.1.3
   long-chain carboxylate_C3H5O2R + coenzyme A_C21H36N7O16P3S + ATP_C10H16N5O13P3 <-> diphosphate_H4O7P2 + AMP_C10H14N5O7P + acyl CoAs  (cytosol)
   Genes: FAA1

3. Long-chain-fatty-acid--CoA ligase 2, EC 6.2.1.3
   long-chain carboxylate_C3H5O2R + coenzyme A_C21H36N7O16P3S + ATP_C10H16N5O13P3 <-> diphosphate_H4O7P2 + AMP_C10H14N5O7P + acyl CoAs  (cytosol)
   Genes: FAA2

4. Long-chain-fatty-acid--CoA ligase 3, EC 6.2.1.3
   long-chain carboxylate_C3H5O2R + coenzyme A_C21H36N7O16P3S + ATP_C10H16N5O13P3 <-> diphosphate_H4O7P2 + AMP_C10H14N5O7P + acyl CoAs  (cytosol)
   Genes: FAA3

5. Long-chain-fatty-acid--CoA ligase 4, EC 6.2.1.3
   long-chain carboxylate_C3H5O2R + coenzyme A_C21H36N7O16P3S + ATP_C10H16N5O13P3 <-> diphosphate_H4O7P2 + AMP_C10H14N5O7P + acyl CoAs  (cytosol)
   Genes: FAA4

6. Acetyl-CoA acetyltransferase, EC 2.3.1.9
   2 acetyl-CoA_C23H38N7O17P3S <-> acetoacetyl-CoA_C25H40N7O18P3S + coenzyme A_C21H36N7O16P3S  (mitochondrion)
   Genes: ERG10